Valine, leucine and isoleucine degradation in an organism or community that the file does not name
Subsystem of gapfilled_cpd03422_c0 (C-CoMP-STC/GEM-mit1002), a genome-scale metabolic model of an organism or community that the file does not name. It holds 23 reactions and 19 genes.
The model file names no subsystems; reactions are grouped by the subsystem or pathway that their identifiers have in BiGG, VMH, KEGG or MetaCyc, so a group may be only a fragment of its pathway.

reaction | equation | compartment | EC | gene rule | PMID
(2S,3S)-3-hydroxy-2-methylbutanoyl-CoA:NAD+ oxidoreductase | NAD + 2-methyl-3-hydroxy-butyryl-CoA ⇌ NADH + H+ + 2-Methylacetoacetyl-CoA | cytosol | 1.1.1.178, 1.1.1.35 | 1681 or 1248 or 555 | -
acetyl-CoA:propanoyl-CoA 2-C-acetyltransferase | Acetyl-CoA + Propionyl-CoA ⇌ CoA + 2-Methylacetoacetyl-CoA | cytosol | 2.3.1.16, 2.3.1.9 | 1682 or 554 or 1247 | -
2-methylpropanoyl-CoA:enzyme N6-(dihydrolipoyl)lysine S-(2-methylpropanoyl)transferase | Dihydrolipoamide + Isobutyryl-CoA ⇌ CoA + S-(2-Methylpropionyl)-dihydrolipoamide | cytosol | 2.3.1.168 | 1935 | -
rxn07431 | Lipoamide + 2-Methyl-1-hydroxypropyl-TPP ⇌ TPP + S-(2-Methylpropionyl)-dihydrolipoamide | cytosol | 1.2.4.4 | 1934 and 1933 | -
rxn07434 | TPP + H+ + 3MOP → CO2 + 2-Methyl-1-hydroxybutyl-TPP | cytosol | 1.2.4.4 | 1934 and 1933 | -
rxn07435 | Lipoamide + 2-Methyl-1-hydroxybutyl-TPP ⇌ TPP + S-(2-Methylbutanoyl)-dihydrolipoamide-E | cytosol | 1.2.4.4 | 1934 and 1933 | -
rxn07433 | Lipoamide + 3-Methyl-1-hydroxybutyl-TPP ⇌ TPP + S-(3-Methylbutanoyl)-dihydrolipoamide-E | cytosol | 1.2.4.4 | 1934 and 1933 | -
rxn07430 | TPP + H+ + 3-Methyl-2-oxobutanoate → CO2 + 2-Methyl-1-hydroxypropyl-TPP | cytosol | 1.2.4.4 | 1934 and 1933 | -
rxn07432 | TPP + H+ + 4MOP → CO2 + 3-Methyl-1-hydroxybutyl-TPP | cytosol | 1.2.4.4 | 1934 and 1933 | -
3-methylbutanoyl-CoA:enzyme N6-(dihydrolipoyl)lysine S-(3-methylbutanoyl)transferase | Dihydrolipoamide + Isovaleryl-CoA ⇌ CoA + S-(3-Methylbutanoyl)-dihydrolipoamide-E | cytosol | 2.3.1.168 | 1935 | -
(S)-2-methylbutanoyl-CoA:enzyme N6-(dihydrolipoyl)lysine S-(2-methylbutanoyl)transferase | Dihydrolipoamide + 2-Methylbutyryl-CoA ⇌ CoA + S-(2-Methylbutanoyl)-dihydrolipoamide-E | cytosol | 2.3.1.168 | 1935 | -
(S)-3-Hydroxy-3-methylglutaryl-CoA hydro-lyase (trans-3-methylglutaconyl-CoA-forming) | HMG-CoA ⇌ H2O + 3-Methylglutaconyl-CoA | cytosol | 4.2.1.18 | 1603 | -
L-Isoleucine:2-oxoglutarate aminotransferase | 2-Oxoglutarate + L-Isoleucine ⇌ L-Glutamate + 3MOP | cytosol | 2.6.1.42 | 359 | -
L-Valine:2-oxoglutarate aminotransferase | 2-Oxoglutarate + L-Valine ⇌ L-Glutamate + 3-Methyl-2-oxobutanoate | cytosol | 2.6.1.42, 2.6.1.6 | 359 | -
L-Leucine:2-oxoglutarate aminotransferase | 2-Oxoglutarate + L-Leucine ⇌ L-Glutamate + 4MOP | cytosol | 2.6.1.42, 2.6.1.6, 2.6.1.67 | 359 | -
L-leucine:NAD+ oxidoreductase(deaminating) | H2O + NAD + L-Leucine ⇌ NADH + NH3 + H+ + 4MOP | cytosol | 1.4.1.9 | 1120 | -
L-Valine:NAD+ oxidoreductase(deaminating) | H2O + NAD + L-Valine ⇌ NADH + NH3 + H+ + 3-Methyl-2-oxobutanoate | cytosol | 1.4.1.-, 1.4.1.23, 1.4.1.9 | 1120 | -
(S)-3-Hydroxyisobutyryl-CoA hydro-lyase | H2O + Methacrylyl-CoA ⇌ (S)-3-Hydroxyisobutyryl-CoA | cytosol | 4.2.1.17 | 1273 or 555 or 2174 or 1681 or 1248 or 2481 | -
(S)-3-Hydroxyisobutyryl-CoA hydrolase | H2O + (S)-3-Hydroxyisobutyryl-CoA → CoA + H+ + 3-Hydroxyisobutyrate | cytosol | 3.1.2.4 | 1900 | -
(2S,3S)-3-Hydroxy-2-methylbutanoyl-CoA hydro-liase | 2-methyl-3-hydroxy-butyryl-CoA ⇌ H2O + Tiglyl-CoA | cytosol | 4.2.1.17 | 1273 or 555 or 2174 or 1681 or 1248 or 2481 | -
3-Methylbutanoyl-CoA:(acceptor) 2,3-oxidoreductase | FADH2 + Dimethylacryloyl-CoA → FAD + H+ + Isovaleryl-CoA | cytosol | 1.3.8.4, 1.3.99.10, 1.3.99.3 | 1605 | -
3-Methylcrotonoyl-CoA:carbon-dioxide ligase (ADP-forming) | ATP + H2CO3 + Dimethylacryloyl-CoA → ADP + Phosphate + H+ + 3-Methylglutaconyl-CoA | cytosol | 6.4.1.4 | 1604 or 1602 | -
Propanoyl-CoA:carbon-dioxide ligase (ADP-forming) | ATP + Propionyl-CoA + H2CO3 → ADP + Phosphate + H+ + D-methylmalonyl-CoA | cytosol | 6.4.1.3 | - | -